Terpenoid backbone biosynthesis in Escherichia coli 2731150
Subsystem of AGORA2 Escherichia coli 2731150, a genome-scale metabolic model of Escherichia coli 2731150, version 2.01. It holds 20 reactions and 17 genes.

1. 1-deoxy-D-xylulose 5-phosphate synthase, EC 4.1.3.37
   Glyceraldehyde 3-phosphate + H+ + Pyruvate -> CO2 + 1-deoxy-D-xylulose 5-phosphate  (cytosol)
   Genes: 1116007.3.849.peg

2. 1-deoxy-D-xylulose reductoisomerase, reversible, EC 1.1.1.267
   1-deoxy-D-xylulose 5-phosphate + H+ + NADPH <-> 2-C-methyl-D-erythritol 4-phosphate + NADP+  (cytosol)
   Genes: EC2731150_RS02770 or WP_000811440.1

3. 2-C-methyl-D-erythritol 4-phosphate cytidylyltransferase, EC 2.7.7.60
   2-C-methyl-D-erythritol 4-phosphate + CTP + H+ -> 4-(cytidine 5-diphospho)-2-C-methyl-D-erythritol + Diphosphate  (cytosol)
   Genes: WP_000246135.1 or EC2731150_RS17430

4. 4-(cytidine 5-diphospho)-2-C-methyl-D-erythritol kinase, EC 2.7.1.148
   4-(cytidine 5-diphospho)-2-C-methyl-D-erythritol + ATP -> 2-phospho-4-(cytidine 5-diphospho)-2-C-methyl-D-erythritol + ADP + H+  (cytosol)
   Genes: EC2731150_RS08870

5. 2-C-methyl-D-erythritol 2,4-cyclodiphosphate synthase, EC 4.6.1.12
   2-phospho-4-(cytidine 5-diphospho)-2-C-methyl-D-erythritol -> 2-C-methyl-D-erythritol 2,4-cyclodiphosphate + CMP  (cytosol)
   Genes: EC2731150_RS17425 or WP_001735626.1

6. 2C-methyl-D-erythritol 2,4 cyclodiphosphate dehydratase, EC 1.17.7.1
   2-C-methyl-D-erythritol 2,4-cyclodiphosphate + NADH -> 1-hydroxy-2-methyl-2-(E)-butenyl 4-diphosphate + H2O + NAD+  (cytosol)
   Genes: EC2731150_RS16310

7. 1-hydroxy-2-methyl-2-(E)-butenyl 4-diphosphate reductase (dmpp), EC 1.17.1.2
   1-hydroxy-2-methyl-2-(E)-butenyl 4-diphosphate + H+ + NADH -> Dimethylallyl diphosphate + H2O + NAD+  (cytosol)
   Genes: EC2731150_RS02040 or WP_001166395.1

8. Dimethylallyl-diphosphate:aspulvinone-E dimethylallyltransferase
   Aspulvinone E + 2 Dimethylallyl diphosphate <-> Aspulvinone H + 2 Diphosphate  (cytosol)
   Genes: EC2731150_RS24815

9. 4-hydroxy-3-methylbut-2-enyl diphosphate reductase (NADP), reversible, EC 1.17.1.2
   1-hydroxy-2-methyl-2-(E)-butenyl 4-diphosphate + H+ + NADPH <-> Dimethylallyl diphosphate + H2O + NADP+  (cytosol)
   Genes: EC2731150_RS02040 or WP_001166395.1

10. dimethylallyl-diphosphate:leachianone-G 2-dimethylallyltransferase
   Dimethylallyl diphosphate + Leachianone G <-> Diphosphate + Sophoraflavanone G  (cytosol)
   Genes: EC2731150_RS25490

11. dimethylallyl-diphosphate:naringenin 8-dimethylallyltransferase
   Dimethylallyl diphosphate + Naringenin <-> Flavaprenin + Diphosphate  (cytosol)
   Genes: EC2731150_RS24300 or WP_001735948.1

12. 1-hydroxy-2-methyl-2-(E)-butenyl 4-diphosphate reductase (ipdp), EC 1.17.1.2
   1-hydroxy-2-methyl-2-(E)-butenyl 4-diphosphate + H+ + NADH -> H2O + Isopentenyl diphosphate + NAD+  (cytosol)
   Genes: WP_001166395.1 or EC2731150_RS02040

13. geranylgeranyltranstransferase, EC 2.5.1.81
   2-trans,6-trans,10-trans-geranylgeranyl diphosphate(3-) + Isopentenyl diphosphate -> all-trans-Pentaprenyl diphosphate + Diphosphate  (cytosol)
   Genes: EC2731150_RS20150

14. trans-pentaprenyltranstransferase, EC 2.5.1.90
   Isopentenyl diphosphate + all-trans-Pentaprenyl diphosphate -> all-trans-Hexaprenyl diphosphate + Diphosphate  (cytosol)
   Genes: EC2731150_RS20150

15. trans-hexaprenyltranstransferase, EC 2.5.1.30
   all-trans-Hexaprenyl diphosphate + Isopentenyl diphosphate -> all-trans-Heptaprenyl diphosphate + Diphosphate  (cytosol)
   Genes: EC2731150_RS20150

16. all-trans-Heptaprenyltransferase, EC 2.5.1.90
   all-trans-Heptaprenyl diphosphate + Isopentenyl diphosphate -> all-trans-Octaprenyl diphosphate + Diphosphate  (cytosol)
   Genes: EC2731150_RS20150

17. prenyl transferase, EC 2.5.1.30
   Farnesyl diphosphate + 4 Isopentenyl diphosphate -> all-trans-Heptaprenyl diphosphate + 4 Diphosphate  (cytosol)

18. isopentenyl-diphosphateNAD(P)+ oxidoreductase, EC 1.17.1.2
   1-hydroxy-2-methyl-2-(E)-butenyl 4-diphosphate + H+ + NADPH -> H2O + Isopentenyl diphosphate + NADP+  (cytosol)
   Genes: WP_001166395.1 or EC2731150_RS02040

19. S-prenyl-L-cysteine:oxygen oxidoreductase
   H2O + O2 + Prenyl-L-cysteine -> L-cysteine + Hydrogen peroxide + Prenal  (cytosol)
   Genes: WP_001295196.1

20. solanesyl-diphosphate:4-hydroxybenzoate nonaprenyltransferase
   4-hydroxybenzoate + all-trans-Nonaprenyl diphosphate; solanesyl diphosphate <-> Nonaprenyl-4-hydroxybenzoate + Diphosphate  (cytosol)
   Genes: EC2731150_RS24815

Genes: EC2731150_RS08870, EC2731150_RS24815, EC2731150_RS02040, WP_001166395.1, EC2731150_RS02770, WP_000811440.1, 1116007.3.849.peg, EC2731150_RS20150, EC2731150_RS25490, EC2731150_RS16310, EC2731150_RS17425, WP_001735626.1, WP_000246135.1, EC2731150_RS17430, EC2731150_RS24300, WP_001735948.1, WP_001295196.1